Lactobacillus casei M36 (Tjmoutinho/Lactobacillus): Naphthalene degradation
Organism: Lacticaseibacillus casei M36
7 reactions and 3 genes.
The model file names no subsystems; reactions are grouped by the subsystem or pathway that their identifiers have in BiGG, VMH, KEGG or MetaCyc, so a group may be only a fragment of its pathway.

1. rxn04723, EC 1.2.1.-
   H2O + NAD + 3-Methylsalicylaldehyde <-> NADH + 2 H+ + 3-Methylsalicylate  (cytosol)
   Genes: 1051657_._3_._peg_._110

2. (2-naphthyl)methanol:NAD+ oxidoreductase, EC 1.1.1.1
   NAD + (2-Naphthyl)methanol <-> NADH + H+ + 2-Naphthaldehyde  (cytosol)
   Genes: 1051657_._3_._peg_._2472 or 1051657_._3_._peg_._960

3. rxn04737, EC 1.2.1.-
   H2O + NAD + 2-Naphthaldehyde <-> NADH + 2 H+ + 2-Naphthoic acid  (cytosol)
   Genes: 1051657_._3_._peg_._110

4. salicylaldehyde:NAD+ oxidoreductase, EC 1.2.1.-, 1.2.1.65
   H2O + NAD + Salicylaldehyde <-> NADH + 2 H+ + SALC  (cytosol)
   Genes: 1051657_._3_._peg_._110

5. 1-hydroxymethylnaphthalene:NAD+ oxidoreductase, EC 1.1.1.1
   NAD + 1-Naphthalenemethanol <-> NADH + H+ + 1-Naphthaldehyde  (cytosol)
   Genes: 1051657_._3_._peg_._2472 or 1051657_._3_._peg_._960

6. rxn04727, EC 1.2.1.-
   H2O + NAD + 1-Naphthaldehyde <-> NADH + 2 H+ + 1-Naphthoic acid  (cytosol)
   Genes: 1051657_._3_._peg_._110

7. rxn04744, EC 1.2.1.-
   H2O + NAD + 4-Hydroxymethylsalicylaldehyde <-> NADH + 2 H+ + 4-Hydroxymethylsalicylate  (cytosol)
   Genes: 1051657_._3_._peg_._110

Genes: 1051657_._3_._peg_._110, 1051657_._3_._peg_._2472, 1051657_._3_._peg_._960